One subsystem of AGORA 1.03 Anaerobiospirillum succiniciproducens DSM 640001, a genome-scale metabolic model of Anaerobiospirillum succiniciproducens DSM 640001: 7 reactions and 5 genes.

1. anthranilate synthase, EC 4.1.3.27
   chorismate + L-glutamine => anthranilate + L-glutamate(1-) + proton + pyruvate  (cytosol)
   Genes: unknown gene

2. anthranilate phosphoribosyltransferase, EC 2.4.2.18
   anthranilate + 5-Phospho-alpha-D-ribose 1-diphosphate => Diphosphate + N-(5-Phospho-D-ribosyl)anthranilate  (cytosol)
   Genes: g.207031.CDS.1581

3. phosphoribosylanthranilate isomerase, EC 5.3.1.24
   N-(5-Phospho-D-ribosyl)anthranilate <=> 1-(2-Carboxyphenylamino)-1-deoxy-D-ribulose 5-phosphate  (cytosol)
   Genes: g.207031.CDS.1252

4. indole-3-glycerol-phosphate synthase, EC 4.1.1.48
   1-(2-Carboxyphenylamino)-1-deoxy-D-ribulose 5-phosphate + proton => C-(3-Indolyl)-glycerol 3-phosphate + carbon dioxide + Water  (cytosol)
   Genes: g.207031.CDS.1994

5. tryptophan synthase (indoleglycerol phosphate), EC 4.2.1.20
   C-(3-Indolyl)-glycerol 3-phosphate + L-serine => Glyceraldehyde 3-phosphate + Water + L-tryptophan  (cytosol)
   Genes: g.207031.CDS.1588 and g.207031.CDS.1141

6. tryptophan synthase (indoleglycerol phosphate), EC 4.1.2.8, 4.2.1.20
   C-(3-Indolyl)-glycerol 3-phosphate => Glyceraldehyde 3-phosphate + Indole  (cytosol)
   Genes: g.207031.CDS.1141 and g.207031.CDS.1588

7. tryptophan synthase (indole), EC 4.2.1.122, 4.2.1.20
   Indole + L-serine => Water + L-tryptophan  (cytosol)
   Genes: g.207031.CDS.1588 and g.207031.CDS.1141

Genes: g.207031.CDS.1581, g.207031.CDS.1994, g.207031.CDS.1252, g.207031.CDS.1588, g.207031.CDS.1141

Subsystem: Tryptophan metabolism